One subsystem of SRR9205841.asm1 (Gibbons-Lab/2021_microbiome_course_data), a genome-scale metabolic model of an organism or community that the file does not name: 161 reactions and 360 genes.
The model file names no subsystems; reactions are grouped by the subsystem or pathway that their identifiers have in BiGG, VMH, KEGG or MetaCyc, so a group may be only a fragment of its pathway.

1. P-aminobenzoyl-glutamate hydrolase
   4-aminobenzoyl-glutamate + H2O <-> 4-Aminobenzoate + L-Glutamate  (cytosol)
   Genes: k141_153_23 and k141_413_2

2. Dihydropteroate synthase, EC 2.5.1.15
   4-Aminobenzoate + 6-hydroxymethyl-dihydropterin pyrophosphate -> Dihydropteroate + Diphosphate  (cytosol)
   Genes: k141_194_116 or k141_213_74 or k141_443_295

3. Dihydrofolate synthase, EC 6.3.2.12, 6.3.2.17
   ATP + Dihydropteroate + L-Glutamate -> ADP + 7,8-Dihydrofolate + H+ + Phosphate  (cytosol)
   Genes: k141_167_230 or k141_259_33 or k141_529_156

4. Dihydrofolate reductase, EC 1.5.1.3
   7,8-Dihydrofolate + H+ + NADPH <-> NADP+ + 5,6,7,8-Tetrahydrofolate  (cytosol)
   Genes: k141_168_60 or k141_213_74 or k141_443_431 or k141_486_160 or k141_504_101 or k141_504_102 or k141_84_25 or k141_90_12

5. Gamma-glutamylcysteine synthetase, EC 6.3.2.2
   ATP + L-Cysteine + L-Glutamate -> ADP + Gamma-L-Glutamyl-L-cysteine + H+ + Phosphate  (cytosol)
   Genes: k141_486_43 or k141_554_106 or k141_91_332

6. Glutathione synthetase, EC 6.3.2.3
   ATP + Gamma-L-Glutamyl-L-cysteine + Glycine -> ADP + Reduced glutathione + H+ + Phosphate  (cytosol)
   Genes: k141_354_51 or k141_91_84

7. Formaldehyde glutathione ligase (spontaneous), EC 4.4.1.22
   Formaldehyde + Reduced glutathione <-> Hydroxymethylglutathione  (cytosol)
   Genes: none (spontaneous)

8. Formaldehyde dehydrogenase, EC 1.1.1.284
   Hydroxymethylglutathione + NAD+ <-> S-Formylglutathione + H+ + NADH  (cytosol)
   Genes: k141_35_86 or k141_492_92

9. S-Formylglutathione hydralase, EC 3.1.2.12
   S-Formylglutathione + H2O -> Formate + Reduced glutathione + H+  (cytosol)
   Genes: k141_529_11

10. Glutathione oxidoreductase, EC 1.8.1.7
   Oxidized glutathione + H+ + NADPH <-> 2 Reduced glutathione + NADP+  (cytosol)
   Genes: k141_13_50 or k141_31_83 or k141_334_14 or k141_354_36 or k141_437_4 or (k141_10_24 and k141_334_14) or (k141_145_19 and k141_54_27) or (k141_334_14 and k141_517_25)

11. Glutamyl-tRNA synthetase, EC 6.1.1.17, 6.1.1.24
   ATP + L-Glutamate + TRNA (Glu) -> AMP + L-Glutamyl-tRNA(Glu) + Diphosphate  (cytosol)
   Genes: k141_212_10 or k141_222_43 or k141_244_10 or k141_44_31 or k141_532_466

12. Glutamyl-tRNA reductase, EC 1.2.1.70
   L-Glutamyl-tRNA(Glu) + H+ + NADPH -> L-Glutamate 1-semialdehyde + NADP+ + TRNA (Glu)  (cytosol)
   Genes: k141_19_19 or k141_51_10

13. Glutamate-1-semialdehyde aminotransferase, EC 5.4.3.8
   L-Glutamate 1-semialdehyde <-> 5-Amino-4-oxopentanoate  (cytosol)
   Genes: k141_120_46 or k141_245_55

14. Porphobilinogen synthase, EC 4.2.1.24
   2 5-Amino-4-oxopentanoate -> 2 H2O + H+ + Porphobilinogen  (cytosol)
   Genes: k141_154_54 or k141_532_175

15. Hydroxymethylbilane synthase, EC 2.5.1.61, 4.3.1.8
   H2O + 4 Porphobilinogen -> Hydroxymethylbilane + 4 Ammonium  (cytosol)
   Genes: k141_297_17 or k141_375_44

16. Uroporphyrinogen-III synthase, EC 4.2.1.75
   Hydroxymethylbilane -> H2O + Uroporphyrinogen III  (cytosol)
   Genes: k141_223_35 or k141_297_16 or k141_375_45 or k141_532_513

17. Uroporphyrinogen methyltransferase, EC 2.1.1.107
   2 S-Adenosyl-L-methionine + Uroporphyrinogen III -> 2 S-Adenosyl-L-homocysteine + Dihydrosirohydrochlorin + H+  (cytosol)
   Genes: k141_223_35 or k141_297_15 or k141_31_201 or k141_375_46 or k141_486_109 or k141_532_513

18. Sirohydrochlorin dehydrogenase (NAD), EC 1.3.1.76
   Dihydrosirohydrochlorin + NAD+ -> H+ + NADH + Sirohydrochlorin  (cytosol)
   Genes: k141_223_35 or k141_31_201 or k141_486_109 or k141_532_513

19. Sirohydrochlorin ferrochelatase, EC 4.99.1.4
   Fe2+ + Sirohydrochlorin -> 3 H+ + Siroheme  (cytosol)
   Genes: k141_223_35 or k141_31_201 or k141_486_109

20. Uroporphyrinogen decarboxylase (uroporphyrinogen III), EC 4.1.1.37
   4 H+ + Uroporphyrinogen III -> 4 CO2 + Coproporphyrinogen III  (cytosol)
   Genes: k141_107_13 or k141_108_13

21. Coproporphyrinogen oxidase (O2 required), EC 1.3.3.3
   Coproporphyrinogen III + 2 H+ + O2 -> 2 CO2 + 2 H2O + Protoporphyrinogen IX  (cytosol)
   Genes: k141_222_20 or k141_326_19 or k141_397_155 or (k141_354_59 and k141_541_140)

22. Protoporphyrinogen oxidase (aerobic), EC 1.3.3.4
   1.5 O2 + Protoporphyrinogen IX -> 3 H2O + Protoporphyrin  (cytosol)
   Genes: k141_140_52 or k141_19_21 or k141_375_1 or k141_51_12

23. Ferrochelatase, EC 4.99.1.1
   Fe2+ + Protoporphyrin -> 2 H+ + Protoheme  (cytosol)
   Genes: k141_25_93 or k141_326_24 or k141_433_4 or k141_532_291

24. Heme O synthase, EC 2.5.1.-
   Farnesyl diphosphate + H2O + Protoheme -> Heme O C49H56FeN4O5 + Diphosphate  (cytosol)
   Genes: k141_532_238

25. Protoporphyrinogen oxidase (anaerobic), EC 1.3.3.4
   3 Fumarate + Protoporphyrinogen IX -> Protoporphyrin + 3 Succinate  (cytosol)
   Genes: k141_140_52 or k141_375_1

26. Oxygen Independent coproporphyrinogen-III oxidase, EC 1.3.98.3, 1.3.99.22
   2 S-Adenosyl-L-methionine + Coproporphyrinogen III -> 2 CO2 + 2 5'-Deoxyadenosine + 2 L-Methionine + Protoporphyrinogen IX  (cytosol)
   Genes: k141_12_11 or k141_354_59 or k141_397_155 or k141_541_140 or k141_91_76

27. 5'-deoxyadenosine nuclosidase
   5'-Deoxyadenosine + H2O -> 5'-deoxyribose + Adenine  (cytosol)
   Genes: k141_120_41 or k141_245_60

28. O-Phospho-4-hydroxy-L-threonine:2-oxoglutarate aminotransferase, EC 2.6.1.52
   L-Glutamate + 2-Oxo-3-hydroxy-4-phosphobutanoate <-> 2-Oxoglutarate + O-Phospho-4-hydroxy-L-threonine  (cytosol)
   Genes: k141_467_145 or k141_85_10

29. 2-oxoglutarate decarboxylase, EC 4.1.1.71
   2-Oxoglutarate + H+ + Thiamine diphosphate -> CO2 + Succinate semialdehyde-thiamin diphosphate anion  (cytosol)
   Genes: k141_0_37 or k141_529_110

30. 2-succinyl-6-hydroxy-2,4-cyclohexadiene 1-carboxylate synthase
   Isochorismate + Succinate semialdehyde-thiamin diphosphate anion -> 2-Succinyl-6-hydroxy-2,4-cyclohexadiene-1-carboxylate + Pyruvate + Thiamine diphosphate  (cytosol)
   Genes: k141_0_37 or k141_529_110

31. O-succinylbenzoate-CoA synthase, EC 4.2.1.113
   2-Succinyl-6-hydroxy-2,4-cyclohexadiene-1-carboxylate -> H2O + O-Succinylbenzoate  (cytosol)
   Genes: k141_167_177 or k141_529_107

32. O-succinylbenzoate-CoA ligase, EC 6.2.1.26
   ATP + CoA + O-Succinylbenzoate -> AMP + Diphosphate + O-Succinylbenzoyl-CoA  (cytosol)
   Genes: k141_13_439 or k141_167_176 or k141_529_106

33. 1,4-dihydroxy-2-napthoyl-CoA synthase
   H+ + O-Succinylbenzoyl-CoA -> 1,4-dihydroxy-2-napthoyl-CoA + H2O  (cytosol)
   Genes: k141_0_38 or k141_529_108

34. 1,4-dihydroxy-2-napthoyl-CoA thioesterase
   1,4-dihydroxy-2-napthoyl-CoA + H2O -> CoA + 1,4-Dihydroxy-2-naphthoate + H+  (cytosol)
   Genes: k141_290_21 or k141_45_20 or k141_532_529

35. 1,4-dihydroxy-2-naphthoate octaprenyltransferase
   1,4-Dihydroxy-2-naphthoate + All-trans-Octaprenyl diphosphate -> 2-Demethylmenaquinone 8 + CO2 + H+ + Diphosphate  (cytosol)
   Genes: k141_367_26

36. S-adenosylmethione:2-demethylmenaquinone methyltransferase
   2-Demethylmenaquinone 8 + S-Adenosyl-L-methionine -> S-Adenosyl-L-homocysteine + H+ + Menaquinone 8  (cytosol)
   Genes: k141_375_18

37. L-aspartate oxidase
   L-Aspartate + Menaquinone 8 -> H+ + Iminoaspartate + Menaquinol 8  (cytosol)
   Genes: k141_38_26 or k141_404_28

38. Quinolinate synthase, EC 2.5.1.72
   Dihydroxyacetone phosphate + Iminoaspartate -> 2 H2O + Phosphate + Quinolinate  (cytosol)
   Genes: k141_372_133 or k141_6_32

39. Nicotinate-nucleotide diphosphorylase (carboxylating), EC 2.4.2.19
   2 H+ + 5-Phospho-alpha-D-ribose 1-diphosphate + Quinolinate -> CO2 + Nicotinate D-ribonucleotide + Diphosphate  (cytosol)
   Genes: k141_292_13 or k141_84_87 or k141_90_69

40. 1,4-dihydroxy-2-naphthoate octaprenyltransferase, EC 2.5.1.74
   1,4-Dihydroxy-2-naphthoate + H+ + All-trans-Octaprenyl diphosphate -> 2-Demethylmenaquinol 8 + CO2 + Diphosphate  (cytosol)
   Genes: k141_214_27 or k141_486_92 or k141_541_34

41. S-adenosylmethione:2-demthylmenaquinole methyltransferase (menaquinone 8), EC 2.1.1.163
   2-Demethylmenaquinol 8 + S-Adenosyl-L-methionine -> S-Adenosyl-L-homocysteine + H+ + Menaquinol 8  (cytosol)
   Genes: k141_103_24 or k141_310_134 or k141_375_18

42. Naphthoate synthase, EC 4.1.3.36
   O-Succinylbenzoyl-CoA -> CoA + 1,4-Dihydroxy-2-naphthoate  (cytosol)
   Genes: k141_0_38 or k141_167_178 or k141_49_31 or k141_529_108

43. 1-deoxy-D-xylulose 5-phosphate synthase, EC 2.2.1.7
   Glyceraldehyde 3-phosphate + H+ + Pyruvate -> CO2 + 1-deoxy-D-xylulose 5-phosphate  (cytosol)
   Genes: k141_226_51 or k141_25_20 or k141_532_229

44. 1-deoxy-D-xylulose reductoisomerase, EC 1.1.1.267
   1-deoxy-D-xylulose 5-phosphate + H+ + NADPH -> 2-C-methyl-D-erythritol 4-phosphate + NADP+  (cytosol)
   Genes: k141_120_29 or k141_245_72 or k141_504_19

45. 2-C-methyl-D-erythritol 4-phosphate cytidylyltransferase, EC 2.7.7.60
   2-C-methyl-D-erythritol 4-phosphate + CTP + H+ -> 4-(cytidine 5'-diphospho)-2-C-methyl-D-erythritol + Diphosphate  (cytosol)
   Genes: k141_225_50 or k141_225_85 or k141_486_103 or k141_91_245

46. 4-(cytidine 5'-diphospho)-2-C-methyl-D-erythritol kinase, EC 2.7.1.148
   4-(cytidine 5'-diphospho)-2-C-methyl-D-erythritol + ATP -> 2-phospho-4-(cytidine 5'-diphospho)-2-C-methyl-D-erythritol + ADP + H+  (cytosol)
   Genes: k141_19_17 or k141_450_228 or k141_51_8

47. 2-C-methyl-D-erythritol 2,4-cyclodiphosphate synthase, EC 4.6.1.12
   2-phospho-4-(cytidine 5'-diphospho)-2-C-methyl-D-erythritol -> 2-C-methyl-D-erythritol 2,4-cyclodiphosphate + CMP  (cytosol)
   Genes: k141_225_50 or k141_91_246

48. 2C-methyl-D-erythritol 2,4 cyclodiphosphate dehydratase
   2-C-methyl-D-erythritol 2,4-cyclodiphosphate + NADH -> 1-hydroxy-2-methyl-2-(E)-butenyl 4-diphosphate + H2O + NAD+  (cytosol)
   Genes: k141_200_41 or k141_209_41

49. 1-hydroxy-2-methyl-2-(E)-butenyl 4-diphosphate reductase (dmpp), EC 1.17.1.2
   1-hydroxy-2-methyl-2-(E)-butenyl 4-diphosphate + H+ + NADH -> Dimethylallyl diphosphate + H2O + NAD+  (cytosol)
   Genes: k141_262_32 or k141_84_4 or k141_90_4

50. Dimethylallyltranstransferase, EC 2.5.1.1
   Dimethylallyl diphosphate + Isopentenyl diphosphate -> Geranyl diphosphate + Diphosphate  (cytosol)
   Genes: k141_194_125 or k141_25_21 or k141_504_120 or k141_532_230

51. Geranyltranstransferase, EC 2.5.1.10
   Geranyl diphosphate + Isopentenyl diphosphate -> Farnesyl diphosphate + Diphosphate  (cytosol)
   Genes: k141_194_125 or k141_25_21 or k141_443_369 or k141_504_120 or k141_532_230

52. Octaprenyl pyrophosphate synthase, EC 2.5.1.90
   Farnesyl diphosphate + 5 Isopentenyl diphosphate -> All-trans-Octaprenyl diphosphate + 5 Diphosphate  (cytosol)
   Genes: k141_194_125 or k141_213_86

53. Hydroxybenzoate octaprenyltransferase, EC 2.5.1.39
   4-Hydroxybenzoate + All-trans-Octaprenyl diphosphate -> 3-Octaprenyl-4-hydroxybenzoate + Diphosphate  (cytosol)
   Genes: k141_367_26 or k141_402_4

54. Octaprenyl-hydroxybenzoate decarboxylase, EC 4.1.1.98
   3-Octaprenyl-4-hydroxybenzoate + H+ -> 2-Octaprenylphenol + CO2  (cytosol)
   Genes: k141_103_32 or k141_167_226 or k141_375_10 or k141_486_92 or k141_529_152 or k141_91_253 or (k141_375_10 and k141_529_152)

55. 2-Octaprenylphenol hydroxylase
   2-Octaprenylphenol + 0.5 O2 -> 2-Octaprenyl-6-hydroxyphenol  (cytosol)
   Genes: k141_103_26 or k141_375_16

56. 2-Octaprenylphenol hydroxylase (NADPH)
   2-Octaprenylphenol + H+ + NADPH + O2 -> 2-Octaprenyl-6-hydroxyphenol + H2O + NADP+  (cytosol)
   Genes: k141_91_119

57. Undecaprenyl diphosphate synthase, EC 2.5.1.31
   Farnesyl diphosphate + 8 Isopentenyl diphosphate + H+ -> 8 Diphosphate + Undecaprenyl diphosphate  (cytosol)
   Genes: k141_120_28 or k141_245_73 or k141_443_369 or (k141_194_125 and k141_443_369)

58. Isopentenyl-diphosphate D-isomerase, EC 5.3.3.2
   Isopentenyl diphosphate <-> Dimethylallyl diphosphate  (cytosol)
   Genes: k141_140_13 or k141_167_214 or k141_486_223 or k141_91_137

59. 1-hydroxy-2-methyl-2-(E)-butenyl 4-diphosphate reductase (ipdp), EC 1.17.1.2
   1-hydroxy-2-methyl-2-(E)-butenyl 4-diphosphate + H+ + NADH -> H2O + Isopentenyl diphosphate + NAD+  (cytosol)
   Genes: k141_262_32 or k141_84_4 or k141_90_4

60. Pyridoxine 5'-phosphate synthase
   1-deoxy-D-xylulose 5-phosphate + NAD+ + O-Phospho-4-hydroxy-L-threonine -> CO2 + 2 H2O + H+ + NADH + Pyridoxine 5'-phosphate + Phosphate  (cytosol)
   Genes: k141_245_10 or (k141_245_10 and k141_38_16) or (k141_245_10 and k141_404_17) or (k141_38_16 and k141_84_29) or (k141_38_16 and k141_90_16) or (k141_404_17 and k141_84_29) or (k141_404_17 and k141_90_16)

61. Pyridoxine 5'-phosphate oxidase, EC 1.4.3.5
   O2 + Pyridoxine 5'-phosphate -> Hydrogen peroxide + Pyridoxal 5'-phosphate  (cytosol)
   Genes: k141_517_10 or k141_549_161

62. D-alanine transaminase
   D-Alanine + Pyridoxal 5'-phosphate -> Pyridoxamine 5'-phosphate + Pyruvate  (cytosol)
   Genes: k141_200_1 or k141_434_93 or (k141_209_72 and k141_434_93)

63. Pyridoxamine 5'-phosphate oxidase, EC 1.4.3.5
   H2O + O2 + Pyridoxamine 5'-phosphate -> Hydrogen peroxide + Ammonium + Pyridoxal 5'-phosphate  (cytosol)
   Genes: k141_517_10 or k141_549_161

64. Alanine transaminase
   L-Alanine + Pyridoxal 5'-phosphate -> Pyridoxamine 5'-phosphate + Pyruvate  (cytosol)
   Genes: k141_200_1 or k141_434_93 or (k141_209_72 and k141_434_93)

65. Pyridoxal 5-phosphate phosphatase, EC 3.1.3.74
   H2O + Pyridoxal 5'-phosphate -> Phosphate + Pyridoxal  (cytosol)
   Genes: k141_375_27 or k141_467_17 or k141_532_256 or k141_532_461

66. Pyridoxal kinase, EC 2.7.1.35
   ATP + Pyridoxal -> ADP + H+ + Pyridoxal 5'-phosphate  (cytosol)
   Genes: k141_10_43 or k141_326_33 or k141_342_23 or k141_517_8

67. Pyridoxine 5-phosphate phosphatase, EC 3.1.3.74
   H2O + Pyridoxine 5'-phosphate -> Phosphate + Pyridoxine  (cytosol)
   Genes: k141_467_17

68. Pyridoxine kinase, EC 2.7.1.35
   ATP + Pyridoxine -> ADP + H+ + Pyridoxine 5'-phosphate  (cytosol)
   Genes: k141_10_43 or k141_326_33 or k141_342_23 or k141_517_8 or k141_76_81

69. Thiazole phosphate synthesis
   ATP + L-Cysteine + 1-deoxy-D-xylulose 5-phosphate + L-Tyrosine -> 4-Hydroxy-benzyl alcohol + 4-Methyl-5-(2-phosphoethyl)-thiazole + L-Alanine + AMP + CO2 + H2O + H+ + Diphosphate  (cytosol)
   Genes: k141_211_21 or k141_450_256 or k141_532_226 or (k141_107_8 and k141_200_26) or (k141_107_8 and k141_25_23) or (k141_107_8 and k141_443_71) or (k141_108_8 and k141_200_26) or (k141_108_8 and k141_443_71) or (k141_200_26 and k141_450_253) or (k141_443_71 and k141_450_253) or (k141_107_6 and k141_200_26 and k141_25_23) or (k141_107_5 and k141_107_8 and k141_108_6 and k141_200_26 and k141_532_232) or (k141_107_8 and k141_108_5 and k141_108_6 and k141_25_23 and k141_532_234) or (k141_107_5 and k141_107_6 and k141_107_7 and k141_107_8 and k141_200_26 and k141_532_232) or (k141_107_5 and k141_107_7 and k141_107_8 and k141_108_6 and k141_200_26 and k141_532_232) or (k141_107_5 and k141_107_8 and k141_108_6 and k141_108_7 and k141_209_63 and k141_25_23)

70. Thiamine-phosphate diphosphorylase, EC 2.5.1.3
   2-Methyl-4-amino-5-hydroxymethylpyrimidine diphosphate + 4-Methyl-5-(2-phosphoethyl)-thiazole + H+ -> Diphosphate + Thiamin monophosphate  (cytosol)
   Genes: k141_107_9 or k141_108_9 or k141_434_110 or k141_450_257

71. Thiamine-phosphate kinase, EC 2.7.4.16
   ATP + Thiamin monophosphate -> ADP + Thiamine diphosphate  (cytosol)
   Genes: k141_25_17 or k141_25_23 or k141_532_226

72. Thiamin pyrophosphatase, EC 3.6.1.-, 3.6.1.15
   H2O + Thiamine diphosphate -> H+ + Phosphate + Thiamin monophosphate  (cytosol)
   Genes: k141_354_58 or k141_49_81 or k141_71_89 or k141_91_77

73. Biotin synthase (ala-L producing)
   L-Cysteine + Dethiobiotin <-> L-Alanine + Biotin + 2 H+  (cytosol)
   Genes: k141_226_100 or k141_467_31

74. Biotin synthase, EC 2.8.1.6
   Dethiobiotin + 2 Sulfur <-> Biotin + Hydrogen sulfide  (cytosol)
   Genes: k141_211_22 or k141_226_100 or k141_6_6

75. 2-succinyl-5-enolpyruvyl-6-hydroxy-3-cyclohexene-1-carboxylate synthase, EC 2.2.1.9
   2-Oxoglutarate + H+ + Isochorismate -> 2-succinyl-5-enolpyruvyl-6-hydroxy-3-cyclohexene-1-carboxylate + CO2  (cytosol)
   Genes: k141_0_37 or k141_529_110

76. 2-succinyl-6-hydroxy-2,4-cyclohexadiene 1-carboxylate synthase, EC 4.2.99.20
   2-succinyl-5-enolpyruvyl-6-hydroxy-3-cyclohexene-1-carboxylate -> 2-Succinyl-6-hydroxy-2,4-cyclohexadiene-1-carboxylate + Pyruvate  (cytosol)
   Genes: k141_529_109 or k141_529_110

77. 4-Hydroxy-L-threonine synthase, EC 4.2.3.1
   H2O + O-Phospho-4-hydroxy-L-threonine -> 4-Hydroxy-L-threonine + Phosphate  (cytosol)
   Genes: k141_397_8 or k141_477_7 or k141_551_35

78. 4-Hydroxy-L-threonine kinase, EC 2.7.1
   4-Hydroxy-L-threonine + ATP -> ADP + H+ + O-Phospho-4-hydroxy-L-threonine  (cytosol)
   Genes: k141_551_34

79. 4-amino-4-deoxychorismate synthase, EC 2.6.1.85
   Chorismate + L-Glutamine -> 4-amino-4-deoxychorismate + L-Glutamate  (cytosol)
   Genes: k141_113_176 or k141_31_209 or k141_450_85 or (k141_223_29 and k141_453_334) or (k141_31_209 and k141_453_334)

80. 4-aminobenzoate synthase, EC 4.1.3.38
   4-amino-4-deoxychorismate -> 4-Aminobenzoate + H+ + Pyruvate  (cytosol)
   Genes: k141_113_176 or k141_31_209 or k141_363_22 or k141_363_23 or k141_402_5 or k141_424_172 or k141_453_334 or k141_71_127

81. Adenosyl cobinamide kinase, EC 2.7.1.156
   Adenosyl cobinamide + ATP -> Adenosyl cobinamide phosphate + ADP + H+  (cytosol)
   Genes: k141_453_109 or k141_49_43

82. 4-amino-2-methyl-5-phosphomethylpyrimidine synthetase
   5-amino-1-(5-phospho-D-ribosyl)imidazole + H2O + NAD+ -> 4-Amino-2-methyl-5-phosphomethylpyrimidine + 2 Formate + 3 H+ + NADH  (cytosol)
   Genes: k141_107_10 or k141_108_10 or k141_450_255

83. Phosphomethylpyrimidine kinase, EC 2.7.4.7
   4-Amino-2-methyl-5-phosphomethylpyrimidine + ATP -> 2-Methyl-4-amino-5-hydroxymethylpyrimidine diphosphate + ADP  (cytosol)
   Genes: k141_167_12 or k141_424_146 or k141_434_110 or k141_76_81

84. 2-Methyl-4-amino-5-hydroxymethylpyrimidine diphosphatase
   2-Methyl-4-amino-5-hydroxymethylpyrimidine diphosphate + H2O -> 4-Amino-2-methyl-5-phosphomethylpyrimidine + H+ + Phosphate  (cytosol)
   Genes: k141_49_81 or k141_532_256 or k141_71_89

85. Aspartate 1-decarboxylase, EC 4.1.1.11, 4.1.1.15
   L-Aspartate + H+ -> Beta-Alanine + CO2  (cytosol)
   Genes: k141_167_17 or k141_169_2 or k141_19_14 or k141_245_27 or k141_310_81

86. Pantothenate synthase, EC 6.3.2.1
   Beta-Alanine + ATP + (R)-Pantoate -> AMP + H+ + (R)-Pantothenate + Diphosphate  (cytosol)
   Genes: k141_120_60 or k141_245_28 or k141_310_82

87. Pantothenate kinase, EC 2.7.1.33
   ATP + (R)-Pantothenate -> D-4'-Phosphopantothenate + ADP + H+  (cytosol)
   Genes: k141_101_3 or k141_103_55

88. Phosphopantothenate-cysteine ligase, EC 6.3.2.5
   D-4'-Phosphopantothenate + CTP + L-Cysteine -> N-((R)-4-Phosphopantothenoyl)-L-cysteine + CMP + H+ + Diphosphate  (cytosol)
   Genes: k141_104_10 or k141_105_10 or k141_226_5

89. Phosphopantothenoylcysteine decarboxylase, EC 4.1.1.36
   N-((R)-4-Phosphopantothenoyl)-L-cysteine + H+ -> CO2 + Pantetheine 4'-phosphate  (cytosol)
   Genes: k141_104_10 or k141_105_10 or k141_226_5

90. Pantetheine-phosphate adenylyltransferase, EC 2.7.7.3
   ATP + H+ + Pantetheine 4'-phosphate -> Dephospho-CoA + Diphosphate  (cytosol)
   Genes: k141_145_39 or k141_54_4

91. Dephospho-CoA kinase, EC 2.7.1.24
   ATP + Dephospho-CoA -> ADP + CoA + H+  (cytosol)
   Genes: k141_243_86 or k141_84_82 or k141_90_64

92. L-aspartate oxidase
   L-Aspartate + Ubiquinone-8 -> H+ + Iminoaspartate + Ubiquinol-8  (cytosol)
   Genes: k141_38_26 or k141_404_28

93. L-aspartate oxidase, EC 1.5.99
   L-Aspartate + Fumarate -> H+ + Iminoaspartate + Succinate  (cytosol)
   Genes: k141_372_96 or k141_38_26 or k141_404_28

94. L-aspartate oxidase, EC 1.4.3.16
   L-Aspartate + O2 -> Hydrogen peroxide + H+ + Iminoaspartate  (cytosol)
   Genes: k141_38_26 or k141_404_28

95. Biotin synthase, EC 2.8.1.6
   S-Adenosyl-L-methionine + Dethiobiotin + Sulfur -> Biotin + 5'-Deoxyadenosine + H+ + L-Methionine  (cytosol)
   Genes: k141_226_100 or k141_467_31 or k141_6_6

96. Chorismate pyruvate lyase, EC 4.1.3.40
   Chorismate -> 4-Hydroxybenzoate + Pyruvate  (cytosol)
   Genes: k141_363_23 or k141_402_5

97. Cob I yrinate a c diamide adenosyltransferase 1
   ATP + Cob-I-yrinate-a-c-diamide + H+ <-> Adenosyl-cobyrinate-a-c-diamide + Inorganic triphosphate  (cytosol)
   Genes: k141_35_193 or k141_453_77

98. Cob I yrinate a c diamide adenosyltransferase 2
   ATP + Cob-I-yrinate-a-c-diamide + H2O -> Adenosyl-cobyrinate-a-c-diamide + Phosphate + Diphosphate  (cytosol)
   Genes: k141_326_5

99. 3,4-Dihydroxy-2-butanone-4-phosphate synthase, EC 4.1.99.12
   D-Ribulose 5-phosphate -> 3,4-dihydroxy-2-butanone 4-phosphate + Formate  (cytosol)
   Genes: k141_106_20 or k141_273_6 or k141_91_4

100. Riboflavin synthase, EC 2.5.1.78, 2.5.1.9
   4-(1-D-Ribitylamino)-5-aminouracil + 3,4-dihydroxy-2-butanone 4-phosphate -> 6,7-Dimethyl-8-(1-D-ribityl)lumazine + 2 H2O + Phosphate  (cytosol)
   Genes: k141_10_15 or k141_259_49 or k141_310_103 or k141_517_34 or k141_532_224 or (k141_10_15 and k141_532_224) or (k141_259_49 and k141_532_224)

101. Riboflavin synthase, EC 2.5.1.9
   2 6,7-Dimethyl-8-(1-D-ribityl)lumazine -> 4-(1-D-Ribitylamino)-5-aminouracil + Riboflavin C17H20N4O6  (cytosol)
   Genes: k141_10_15 or k141_259_49 or k141_517_34 or k141_532_224 or (k141_10_15 and k141_532_224) or (k141_259_49 and k141_532_224)

102. Flavin reductase, EC 1.5.1.30, 1.5.1.41
   H+ + NADPH + Riboflavin C17H20N4O6 -> NADP+ + Reduced riboflavin  (cytosol)
   Genes: k141_103_33 or k141_375_9 or (k141_486_112 and k141_486_113) or (k141_486_112 and k141_91_235) or (k141_91_235 and k141_91_236)

103. Flavin reductase (NAD), EC 1.5.1.36, 1.5.1.41
   H+ + NADH + Riboflavin C17H20N4O6 -> NAD+ + Reduced riboflavin  (cytosol)
   Genes: k141_103_33 or k141_375_9

104. Riboflavin kinase, EC 2.7.1.26
   ATP + Riboflavin C17H20N4O6 -> ADP + FMN C17H19N4O9P + H+  (cytosol)
   Genes: k141_13_91 or k141_365_2 or k141_366_2

105. FMN adenylyltransferase, EC 2.7.7.2
   ATP + FMN C17H19N4O9P + H+ -> FAD + Diphosphate  (cytosol)
   Genes: k141_13_91 or k141_365_2 or k141_366_2

106. FMN reductase, EC 1.5.1.-, 1.5.1.36, 1.5.1.39, 1.5.1.41, 1.5.1.42
   FMN C17H19N4O9P + H+ + NADH -> Reduced FMN + NAD+  (cytosol)
   Genes: k141_103_33 or k141_214_34 or k141_346_36 or k141_375_9 or k141_478_63 or k141_85_39

107. FMN reductase, EC 1.5.1.-, 1.5.1.38, 1.5.1.39
   FMN C17H19N4O9P + H+ + NADPH -> Reduced FMN + NADP+  (cytosol)
   Genes: k141_103_33 or k141_219_6 or k141_226_56 or k141_346_36 or k141_375_9 or k141_450_70 or k141_85_39 or (k141_486_112 and k141_486_113) or (k141_486_112 and k141_91_235) or (k141_91_235 and k141_91_236)

108. 2,3-dihydroxybenzoylserine hydrolase
   2,3-dihydroxybenzoylserine + H2O -> 2,3-Dihydroxybenzoate + L-Serine  (cytosol)

109. 2,3-dihydro-2,3-dihydroxybenzoate dehydrogenase, EC 1.3.1.28
   2,3-Dihydro-2,3-dihydroxybenzoate + NAD+ <-> 2,3-Dihydroxybenzoate + H+ + NADH  (cytosol)
   Genes: k141_279_103 or k141_443_431 or k141_532_394

110. 2,3-dihydroxybenzoate adenylate synthase, EC 2.7.7.58
   2,3-Dihydroxybenzoate + ATP + H+ -> (2,3-Dihydroxybenzoyl)adenylate + Diphosphate  (cytosol)
   Genes: k141_279_101 or k141_532_392

111. Enterochelin synthase
   3 (2,3-Dihydroxybenzoyl)adenylate + 3 L-seryl-AMP -> 6 AMP + Enterochelin + 10 H+  (cytosol)
   Genes: k141_532_380

112. (L-seryl)adenylate synthase
   ATP + H+ + L-Serine <-> Diphosphate + L-seryl-AMP  (cytosol)
   Genes: k141_279_94 or k141_532_384

113. Dihydromonapterin reductase
   Dihydromonapterin + H+ + NADPH -> NADP+ + Tetrahydromonapterin  (cytosol)
   Genes: k141_168_60

114. DTBTST
   2 S-Adenosyl-L-methionine + Dethiobiotin + Sulfur -> Biotin + 2 5'-Deoxyadenosine + 2 L-Methionine  (cytosol)
   Genes: k141_226_100

115. 1-Deoxy-D-xylulose kinase, EC 2.7.1
   ATP + 1-deoxy-D-xylulose -> ADP + 1-deoxy-D-xylulose 5-phosphate + H+  (cytosol)
   Genes: k141_31_29

116. Erythrose 4-phosphate dehydrogenase, EC 1.2.1.72
   D-Erythrose 4-phosphate + H2O + NAD+ <-> 4-Phospho-D-erythronate + 2 H+ + NADH  (cytosol)
   Genes: k141_113_202 or k141_49_128 or k141_91_99

117. Erythronate 4-phosphate (4per) dehydrogenase, EC 1.1.1.290
   4-Phospho-D-erythronate + NAD+ <-> H+ + NADH + 2-Oxo-3-hydroxy-4-phosphobutanoate  (cytosol)
   Genes: k141_167_235 or k141_354_18 or k141_529_161

118. FAD reductase, EC 1.5.1.36, 1.5.1.37, 1.5.1.45
   FAD + H+ + NADH -> FADH2 + NAD+  (cytosol)
   Genes: k141_103_33 or k141_375_9

119. FAD reductase, EC 1.5.1.30, 1.5.1.45
   FAD + H+ + NADPH -> FADH2 + NADP+  (cytosol)
   Genes: (k141_486_112 and k141_486_113) or (k141_486_112 and k141_91_235) or (k141_91_235 and k141_91_236)

120. R01195
   Reduced ferredoxin + H+ + NADP+ -> Oxidized ferredoxin + NADPH  (cytosol)
   Genes: k141_529_3

121. GDP diphosphokinase, EC 2.7.6.5
   ATP + GDP -> AMP + H+ + Guanosine 3',5'-bis(diphosphate)  (cytosol)
   Genes: k141_202_115 or k141_206_54 or k141_91_223

122. Guanosine-3',5'-bis(diphosphate) 3'-diphosphatase, EC 3.1.7.2
   H2O + Guanosine 3',5'-bis(diphosphate) -> GDP + Diphosphate  (cytosol)
   Genes: k141_202_115 or k141_206_54 or k141_225_181 or k141_486_124

123. Glutathione hydralase (periplasmic), EC 3.4.19.13
   Reduced glutathione + H2O -> Cys Gly + L-Glutamate  (periplasm)
   Genes: k141_31_129 or k141_45_59

124. GTP cyclohydrolase I, EC 3.5.4.16
   GTP + H2O -> 2-Amino-4-hydroxy-6-(erythro-1,2,3-trihydroxypropyl)dihydropteridine triphosphate + Formate + H+  (cytosol)
   Genes: k141_225_93 or k141_529_10

125. Dihydroneopterin triphosphate pyrophosphatase, EC 3.6.1.67
   2-Amino-4-hydroxy-6-(erythro-1,2,3-trihydroxypropyl)dihydropteridine triphosphate + H2O -> Dihydroneopterin monophosphate + H+ + Diphosphate  (cytosol)
   Genes: k141_113_44 or k141_211_11 or k141_453_216 or k141_486_163 or k141_525_259 or k141_554_103 or k141_84_79 or k141_90_61

126. Dihydroneopterin monophosphate dephosphorylase, EC 3.6.1.-
   Dihydroneopterin monophosphate + H2O -> Dihydroneopterin + Phosphate  (cytosol)
   Genes: k141_211_11 or k141_219_13 or k141_486_163 or k141_525_259 or k141_532_186 or k141_554_103

127. Dihydroneopterin aldolase reversible, EC 4.1.2.25
   Dihydroneopterin <-> 6-hydroxymethyl dihydropterin + Glycolaldehyde  (cytosol)
   Genes: k141_106_12 or k141_139_10 or k141_549_94

128. 6-hydroxymethyl-dihydropterin pyrophosphokinase, EC 2.7.6.3
   6-hydroxymethyl dihydropterin + ATP -> 6-hydroxymethyl-dihydropterin pyrophosphate + AMP + H+  (cytosol)
   Genes: k141_120_58 or k141_194_116 or k141_245_37 or k141_372_70

129. GTP cyclohydrolase II (25drapp), EC 3.5.4.25
   GTP + 3 H2O -> 2,5-Diamino-6-(ribosylamino)-4-(3H)-pyrimidinone 5'-phosphate + Formate + 2 H+ + Diphosphate  (cytosol)
   Genes: k141_273_6 or k141_35_185 or k141_51_93

130. Diaminohydroxyphosphoribosylaminopryrimidine deaminase (25drapp), EC 3.5.4.26
   2,5-Diamino-6-(ribosylamino)-4-(3H)-pyrimidinone 5'-phosphate + H2O + H+ -> 5-Amino-6-(5'-phosphoribosylamino)uracil + Ammonium  (cytosol)
   Genes: k141_25_14 or k141_532_223

131. 5-amino-6-(5-phosphoribosylamino)uracil reductase, EC 1.1.1.193
   5-Amino-6-(5'-phosphoribosylamino)uracil + H+ + NADPH -> 5-Amino-6-(5'-phosphoribitylamino)uracil + NADP+  (cytosol)
   Genes: k141_25_14 or k141_443_371 or k141_532_223

132. Pyrimidine phosphatase, EC 3.1.3.-, 3.1.3.104
   5-Amino-6-(5'-phosphoribitylamino)uracil + H2O -> 4-(1-D-Ribitylamino)-5-aminouracil + Phosphate  (cytosol)
   Genes: k141_193_41 or k141_375_37 or k141_467_100 or (k141_259_49 and k141_532_224)

133. GTP diphosphokinase, EC 2.7.6.5
   ATP + GTP -> AMP + Guanosine 3'-diphosphate 5'-triphosphate + H+  (cytosol)
   Genes: k141_202_115 or k141_206_54 or k141_486_125 or k141_91_223

134. Guanosine 3'-diphosphate 5'-triphosphate 3'-diphosphatase, EC 3.1.7.2
   Guanosine 3'-diphosphate 5'-triphosphate + H2O -> GTP + Diphosphate  (cytosol)
   Genes: k141_202_115 or k141_206_54 or k141_486_124

135. Guanosine-5'-triphosphate,3'-diphosphate diphosphatase, EC 3.6.1.11, 3.6.1.40
   Guanosine 3'-diphosphate 5'-triphosphate + H2O -> H+ + Phosphate + Guanosine 3',5'-bis(diphosphate)  (cytosol)
   Genes: k141_200_59 or k141_209_16 or k141_54_33 or k141_57_14

136. Hydroxyethylthiazole kinase, EC 2.7.1.50
   4-Methyl-5-(2-hydroxyethyl)-thiazole + ATP -> 4-Methyl-5-(2-phosphoethyl)-thiazole + ADP + H+  (cytosol)
   Genes: k141_211_21 or k141_25_24 or k141_434_111 or k141_450_257 or k141_532_234

137. Hydroxymethylpyrimidine kinase (ATP), EC 2.7.1.49
   4-Amino-5-hydroxymethyl-2-methylpyrimidine + ATP -> 4-Amino-2-methyl-5-phosphomethylpyrimidine + ADP + H+  (cytosol)
   Genes: k141_167_12 or k141_326_33 or k141_326_39 or k141_424_146 or k141_434_110 or k141_517_8

138. Isochorismate synthase, EC 5.4.4.2
   Chorismate <-> Isochorismate  (cytosol)
   Genes: k141_0_37 or k141_279_100 or k141_529_111 or k141_532_391

139. Isochorismatase, EC 3.3.2.1
   H2O + Isochorismate -> 2,3-Dihydro-2,3-dihydroxybenzoate + Pyruvate  (cytosol)
   Genes: k141_113_42 or k141_279_102 or k141_532_393

140. Lipoate-ATP adenylate transferase, EC 2.7.7.63, 6.3.1.20
   ATP + Lipoate + H+ -> Lipoyl-AMP + Diphosphate  (cytosol)
   Genes: k141_477_25

141. Lipoyl-adenylate protein ligase
   Lipoyl-AMP -> AMP + Lipoate (protein bound)  (cytosol)
   Genes: k141_477_25 or k141_551_16

142. L threonine kinase, EC 2.7.1.177
   ATP + L-Threonine -> ADP + H+ + L-Threonine O-3-phosphate  (cytosol)
   Genes: k141_281_59 or k141_453_69 or k141_529_14

143. L threonine phosphate decarboxylase, EC 4.1.1.81
   H+ + L-Threonine O-3-phosphate -> D-1-Aminopropan-2-ol O-phosphate + CO2  (cytosol)
   Genes: k141_532_442

144. 3-methyl-2-oxobutanoate hydroxymethyltransferase, EC 2.1.2.11
   3-Methyl-2-oxobutanoate + H2O + 5,10-Methylenetetrahydrofolate -> 2-Dehydropantoate + 5,6,7,8-Tetrahydrofolate  (cytosol)
   Genes: k141_120_59 or k141_245_29 or k141_450_291

145. 2-dehydropantoate 2-reductase, EC 1.1.1.169
   2-Dehydropantoate + H+ + NADPH -> NADP+ + (R)-Pantoate  (cytosol)
   Genes: k141_25_25 or k141_504_136 or k141_532_235 or k141_554_107 or k141_57_11

146. NAD diphosphatase, EC 3.6.1.22, 3.6.1.9
   H2O + NAD+ -> AMP + 2 H+ + NMN  (cytosol)
   Genes: k141_107_12 or k141_292_30 or k141_326_41

147. Nicotinamide-nucleotide adenylyltransferase, EC 2.7.7.1, 2.7.7.18
   ATP + H+ + NMN -> NAD+ + Diphosphate  (cytosol)
   Genes: k141_279_159 or k141_477_21 or k141_504_11 or k141_532_443 or k141_551_20

148. Nicotinamide-nucleotide amidase, EC 3.5.1.42
   H2O + NMN -> Ammonium + Nicotinate D-ribonucleotide  (cytosol)
   Genes: k141_91_325

149. NMN nucleosidase, EC 3.2.2.14
   H2O + NMN -> H+ + Nicotinamide + Alpha-D-Ribose 5-phosphate  (cytosol)
   Genes: k141_532_448

150. Nicotinamidase, EC 3.5.1.19
   H2O + Nicotinamide -> Nicotinate + Ammonium  (cytosol)
   Genes: k141_362_4 or k141_397_42 or k141_85_85

151. Nicotinic acid mononucleotide pyrophosphorylase, EC 6.3.4.21
   ATP + H2O + Nicotinate + 5-Phospho-alpha-D-ribose 1-diphosphate -> ADP + Nicotinate D-ribonucleotide + Phosphate + Diphosphate  (cytosol)
   Genes: k141_467_169 or k141_85_33

152. NAD kinase, EC 2.7.1.23
   ATP + NAD+ -> ADP + H+ + NADP+  (cytosol)
   Genes: k141_161_35 or k141_225_79 or k141_91_454

153. NAD synthase (nh3), EC 6.3.1.5, 6.3.5.1
   ATP + Deamino-NAD+ + Ammonium -> AMP + H+ + NAD+ + Diphosphate  (cytosol)
   Genes: k141_180_31 or k141_361_40 or k141_362_29

154. Nmn hydrolysis, EC 3.1.3.-, 3.1.3.5
   H2O + NMN -> Phosphate + N Ribosylnicotinamide  (extracellular space)
   Genes: k141_91_234

155. Pyridoxamine kinase, EC 2.7.1.35
   ATP + Pyridoxamine -> ADP + H+ + Pyridoxamine 5'-phosphate  (cytosol)
   Genes: k141_10_43 or k141_326_33 or k141_342_23 or k141_517_8 or k141_76_81

156. Ribosylnicotinamide kinase, EC 2.7.1.22
   ATP + N Ribosylnicotinamide -> ADP + H+ + NMN  (cytosol)
   Genes: k141_477_21 or k141_551_20

157. Thiamine kinase, EC 2.7.1.89
   ATP + Thiamin -> ADP + H+ + Thiamin monophosphate  (cytosol)
   Genes: k141_49_43

158. Tyrosine lyase, EC 4.1.99.19
   S-Adenosyl-L-methionine + NADPH + L-Tyrosine -> P-Cresol + 5'-Deoxyadenosine + Dehydroglycine + H+ + L-Methionine + NADP+  (cytosol)
   Genes: k141_108_6 or k141_450_256

159. Fe(III) reduction
   FADH2 + 2 Iron (Fe3+) -> FAD + 2 Fe2+ + 2 H+  (cytosol)
   Genes: k141_103_33 or k141_375_9

160. Iron-sulfur cluster repair
   [3Fe-4S] damaged iron-sulfur cluster + Fe2+ -> [4Fe-4S] iron-sulfur cluster  (cytosol)
   Genes: k141_56_72

161. Iron-sulfur cluster damage (nitrous oxide, spontaneous)
   2 [4Fe-4S] iron-sulfur cluster + 2 H+ + 2 Nitric oxide -> 2 [3Fe-4S] damaged iron-sulfur cluster + 2 Iron (Fe3+) + H2O + Nitrous oxide  (cytosol)
   Genes: none (spontaneous)

Subsystem: Cofactor and Prosthetic Group Biosynthesis